GCA_036503815.1 (dienerlab/2026_strain_course): CDP-diacylglycerol biosynthesis I
Organism: an organism or community that the file does not name
51 reactions and 7 genes.

1. sn-Glycerol-3-phosphate:NAD+ 2-oxidoreductase, EC 1.1.1.94
   H+ + NADH + Glycerone-phosphate → NAD + Glycerol-3-phosphate  (cytosol)
   Genes: AP027764_1_112

2. Acyl-CoA:sn-glycerol-3-phosphate 2-O-acyltransferase, EC 2.3.1.15
   Glycerol-3-phosphate + Acyl-CoA → CoA + 2-Acyl-sn-glycerol 3-phosphate  (cytosol)
   Genes: AP027764_1_4224 or AP027764_1_704

3. Acyl-CoA:2-acyl-sn-glycerol-3-phosphate O-acyltransferase, EC 2.3.1.51
   Acyl-CoA + 2-Acyl-sn-glycerol 3-phosphate → H+ + CoA + 1,2-diacyl-sn-glycerol 3-phosphate  (cytosol)
   Genes: AP027764_1_4402 or AP027764_1_738

4. CTP:phosphatidate cytidyltransferase, EC 2.7.7.41
   CTP + 1,2-diacyl-sn-glycerol 3-phosphate ⇌ PPi + H+ + CDP-diacylglycerol  (cytosol)
   Genes: AP027764_1_2485 or AP027764_1_3641

5. glycerol-3-phosphate acyltransferase (C12:0), EC 2.3.1.15
   Glycerol-3-phosphate + Dodecanoyl-ACP → ACP + 1-dodecanoyl-sn-glycerol 3-phosphate  (cytosol)
   Genes: AP027764_1_4224 or AP027764_1_704

6. 1-tetradecanoyl-sn-glycerol 3-phosphate O-acyltransferase (n-C14:0), EC 2.3.1.51
   H+ + Myristoyl-ACP + 1-tetradecanoyl-sn-glycerol 3-phosphate ⇌ ACP + 1,2-ditetradecanoyl-sn-glycerol 3-phosphate  (cytosol)
   Genes: AP027764_1_4402 or AP027764_1_738

7. glycerol-3-phosphate acyltransferase (C14:0), EC 2.3.1.15
   Glycerol-3-phosphate + Myristoyl-ACP ⇌ ACP + 1-tetradecanoyl-sn-glycerol 3-phosphate  (cytosol)
   Genes: AP027764_1_4224 or AP027764_1_704

8. myristoyl-1-acylglycerol-3-phosphate O-acyltransferase, EC 2.3.1.51
   H+ + Myristoyl-CoA + 1-tetradecanoyl-sn-glycerol 3-phosphate → CoA + 1,2-ditetradecanoyl-sn-glycerol 3-phosphate  (cytosol)
   Genes: AP027764_1_4402 or AP027764_1_738

9. CDP-diacylglycerol synthetase (n-C14:0), EC 2.7.7.41
   CTP + 1,2-ditetradecanoyl-sn-glycerol 3-phosphate → PPi + H+ + CDP-1,2-ditetradecanoylglycerol  (cytosol)
   Genes: AP027764_1_2485 or AP027764_1_3641

10. 1-tetradecanoyl-sn-glycerol 3-phosphate O-acyltransferase (n-C12:0), EC 2.3.1.51
   H+ + Dodecanoyl-ACP + 1-dodecanoyl-sn-glycerol 3-phosphate → ACP + 1,2-didodecanoyl-sn-glycerol 3-phosphate  (cytosol)
   Genes: AP027764_1_4402 or AP027764_1_738

11. CDP-diacylglycerol synthetase (n-C12:0), EC 2.7.7.41
   CTP + 1,2-didodecanoyl-sn-glycerol 3-phosphate → PPi + H+ + CDP-1,2-didodecanoylglycerol  (cytosol)
   Genes: AP027764_1_2485 or AP027764_1_3641

12. glycerol-3-phosphate acyltransferase (C14:1), EC 2.3.1.15
   H+ + Glycerol-3-phosphate + Tetradecenoyl-ACP → ACP + 1-tetradec-7-enoyl-sn-glycerol 3-phosphate  (cytosol)
   Genes: AP027764_1_4224 or AP027764_1_704

13. 1-tetradec-7-enoyl-sn-glycerol 3-phosphate O-acyltransferase (n-C14:1), EC 2.3.1.51
   Tetradecenoyl-ACP + 1-tetradec-7-enoyl-sn-glycerol 3-phosphate → ACP + 1,2-ditetradec-7-enoyl-sn-glycerol 3-phosphate  (cytosol)
   Genes: AP027764_1_4402 or AP027764_1_738

14. CDP-diacylglycerol synthetase (n-C14:1), EC 2.7.7.41
   CTP + 1,2-ditetradec-7-enoyl-sn-glycerol 3-phosphate → PPi + H+ + CDP-1,2-ditetradec-7-enoylglycerol  (cytosol)
   Genes: AP027764_1_2485 or AP027764_1_3641

15. glycerol-3-phosphate acyltransferase (C16:0), EC 2.3.1.15
   H+ + Glycerol-3-phosphate + Palmitoyl-ACP → ACP + 1-hexadecanoyl-sn-glycerol 3-phosphate  (cytosol)
   Genes: AP027764_1_4224 or AP027764_1_704

16. 1-hexadecanoyl-sn-glycerol 3-phosphate O-acyltransferase (n-C16:0), EC 2.3.1.51
   Palmitoyl-ACP + 1-hexadecanoyl-sn-glycerol 3-phosphate → ACP + 1,2-dihexadecanoyl-sn-glycerol 3-phosphate  (cytosol)
   Genes: AP027764_1_4402 or AP027764_1_738

17. CDP-diacylglycerol synthetase (n-C16:0), EC 2.7.7.41
   CTP + 1,2-dihexadecanoyl-sn-glycerol 3-phosphate → PPi + H+ + CDP-1,2-dihexadecanoylglycerol  (cytosol)
   Genes: AP027764_1_2485 or AP027764_1_3641

18. glycerol-3-phosphate: acyl-coa acyltransferase (16:0), EC 2.3.1.15
   CoA + 1-hexadecanoyl-sn-glycerol 3-phosphate → H+ + Glycerol-3-phosphate + Palmitoyl-CoA  (cytosol)
   Genes: AP027764_1_4224 or AP027764_1_704

19. glycerol-3-phosphate acyltransferase (C16:1), EC 2.3.1.15
   H+ + Glycerol-3-phosphate + Hexadecenoyl-ACP → ACP + 1-hexadec-9-enoyl-sn-glycerol 3-phosphate  (cytosol)
   Genes: AP027764_1_4224 or AP027764_1_704

20. 1-hexadec-7-enoyl-sn-glycerol 3-phosphate O-acyltransferase (n-C16:1), EC 2.3.1.51
   Hexadecenoyl-ACP + 1-hexadec-9-enoyl-sn-glycerol 3-phosphate → ACP + 1,2-dihexadec-9-enoyl-sn-glycerol 3-phosphate  (cytosol)
   Genes: AP027764_1_4402 or AP027764_1_738

21. CDP-diacylglycerol synthetase (n-C16:1), EC 2.7.7.41
   CTP + 1,2-dihexadec-9-enoyl-sn-glycerol 3-phosphate → PPi + H+ + CDP-1,2-dihexadec-9-enoylglycerol  (cytosol)
   Genes: AP027764_1_2485 or AP027764_1_3641

22. glycerol-3-phosphate acyltransferase (C18:0), EC 2.3.1.15
   Glycerol-3-phosphate + Octadecanoyl-ACP → ACP + 1-octadecanoyl-sn-glycerol 3-phosphate  (cytosol)
   Genes: AP027764_1_4224 or AP027764_1_704

23. 1-octadecanoyl-sn-glycerol 3-phosphate O-acyltransferase (n-C18:0), EC 2.3.1.51
   H+ + Octadecanoyl-ACP + 1-octadecanoyl-sn-glycerol 3-phosphate → ACP + 1,2-dioctadecanoyl-sn-glycerol 3-phosphate  (cytosol)
   Genes: AP027764_1_4402 or AP027764_1_738

24. CDP-diacylglycerol synthetase (n-C18:0), EC 2.7.7.41
   CTP + 1,2-dioctadecanoyl-sn-glycerol 3-phosphate → PPi + H+ + CDP-1,2-dioctadecanoylglycerol  (cytosol)
   Genes: AP027764_1_2485 or AP027764_1_3641

25. stearoyl-1-acylglycerol-3-phosphate O-acyltransferase, EC 2.3.1.51
   H+ + strcoa + 1-octadecanoyl-sn-glycerol 3-phosphate → CoA + 1,2-dioctadecanoyl-sn-glycerol 3-phosphate  (cytosol)
   Genes: AP027764_1_4402 or AP027764_1_738

26. glycerol-3-phosphate acyltransferase (C18:1), EC 2.3.1.15
   H+ + Glycerol-3-phosphate + Octadecenoyl-ACP → ACP + 1-octadec-11-enoyl-sn-glycerol 3-phosphate  (cytosol)
   Genes: AP027764_1_4224 or AP027764_1_704

27. 1-octadec-7-enoyl-sn-glycerol 3-phosphate O-acyltransferase (n-C18:1), EC 2.3.1.51
   Octadecenoyl-ACP + 1-octadec-11-enoyl-sn-glycerol 3-phosphate → ACP + 1,2-dioctadec-11-enoyl-sn-glycerol 3-phosphate  (cytosol)
   Genes: AP027764_1_4402 or AP027764_1_738

28. CDP-diacylglycerol synthetase (n-C18:1), EC 2.7.7.41
   CTP + 1,2-dioctadec-11-enoyl-sn-glycerol 3-phosphate → PPi + H+ + CDP-1,2-dioctadec-11-enoylglycerol  (cytosol)
   Genes: AP027764_1_2485 or AP027764_1_3641

29. myristoyl-glycerol-3-phosphate O-acyltransferase, EC 2.3.1.15
   Glycerol-3-phosphate + Myristoyl-CoA → CoA + 1-tetradecanoyl-sn-glycerol 3-phosphate  (cytosol)
   Genes: AP027764_1_4224 or AP027764_1_704

30. acyl-CoA:sn-glycerol-3-phosphate 1-O-acyltransferase, EC 2.3.1.15
   Glycerol-3-phosphate + strcoa → CoA + 1-octadecanoyl-sn-glycerol 3-phosphate  (cytosol)
   Genes: AP027764_1_4224 or AP027764_1_704

31. isoheptadecanoyl-glycerol-3-phosphate O-acyltransferase, EC 2.3.1.15
   Glycerol-3-phosphate + fa11coa → CoA + 1-isoheptadecanoyl-sn-glycerol 3-phosphate  (cytosol)
   Genes: AP027764_1_4224 or AP027764_1_704

32. isoheptadecanoyl-1-acylglycerol-3-phosphate O-acyltransferase, EC 2.3.1.51
   fa11coa + 1-isoheptadecanoyl-sn-glycerol 3-phosphate → H+ + CoA + 1,2-diisoheptadecanoyl-sn-glycerol 3-phosphate  (cytosol)
   Genes: AP027764_1_4402 or AP027764_1_738

33. isoheptadecanoyl-phosphatidate cytidylyltransferase, EC 2.7.7.41
   CTP + 1,2-diisoheptadecanoyl-sn-glycerol 3-phosphate ⇌ PPi + H+ + CDP-1,2-diisoheptadecanoylglycerol  (cytosol)
   Genes: AP027764_1_2485 or AP027764_1_3641

34. anteisoheptadecanoyl-glycerol-3-phosphate O-acyltransferase, EC 2.3.1.15
   Glycerol-3-phosphate + fa12coa → CoA + 1-anteisoheptadecanoyl-sn-glycerol 3-phosphate  (cytosol)
   Genes: AP027764_1_4224 or AP027764_1_704

35. anteisoheptadecanoyl-1-acylglycerol-3-phosphate O-acyltransferase, EC 2.3.1.51
   fa12coa + 1-anteisoheptadecanoyl-sn-glycerol 3-phosphate → H+ + CoA + 1,2-dianteisoheptadecanoyl-sn-glycerol 3-phosphate  (cytosol)
   Genes: AP027764_1_4402 or AP027764_1_738

36. anteisoheptadecanoyl-phosphatidate cytidylyltransferase, EC 2.7.7.41
   CTP + 1,2-dianteisoheptadecanoyl-sn-glycerol 3-phosphate ⇌ PPi + H+ + CDP-1,2-dianteisoheptadecanoylglycerol  (cytosol)
   Genes: AP027764_1_2485 or AP027764_1_3641

37. isotetradecanoyl-glycerol-3-phosphate O-acyltransferase, EC 2.3.1.15
   Glycerol-3-phosphate + fa1coa → CoA + 1-isotetradecanoyl-sn-glycerol 3-phosphate  (cytosol)
   Genes: AP027764_1_4224 or AP027764_1_704

38. isotetradecanoyl-1-acylglycerol-3-phosphate O-acyltransferase, EC 2.3.1.51
   fa1coa + 1-isotetradecanoyl-sn-glycerol 3-phosphate → H+ + CoA + 1,2-diisotetradecanoyl-sn-glycerol 3-phosphate  (cytosol)
   Genes: AP027764_1_4402 or AP027764_1_738

39. isotetradecanoyl-phosphatidate cytidylyltransferase, EC 2.7.7.41
   CTP + 1,2-diisotetradecanoyl-sn-glycerol 3-phosphate ⇌ PPi + H+ + CDP-1,2-diisotetradecanoylglycerol  (cytosol)
   Genes: AP027764_1_2485 or AP027764_1_3641

40. isopentadecanoyl-glycerol-3-phosphate O-acyltransferase, EC 2.3.1.15
   Glycerol-3-phosphate + fa3coa → CoA + 1-isopentadecanoyl-sn-glycerol 3-phosphate  (cytosol)
   Genes: AP027764_1_4224 or AP027764_1_704

41. isopentadecanoyl-1-acylglycerol-3-phosphate O-acyltransferase, EC 2.3.1.51
   fa3coa + 1-isopentadecanoyl-sn-glycerol 3-phosphate → H+ + CoA + 1,2-diisopentadecanoyl-sn-glycerol 3-phosphate  (cytosol)
   Genes: AP027764_1_4402 or AP027764_1_738

42. isopentadecanoyl-phosphatidate cytidylyltransferase, EC 2.7.7.41
   CTP + 1,2-diisopentadecanoyl-sn-glycerol 3-phosphate ⇌ PPi + H+ + CDP-1,2-diisopentadecanoylglycerol  (cytosol)
   Genes: AP027764_1_2485 or AP027764_1_3641

43. anteisopentadecanoyl-glycerol-3-phosphate O-acyltransferase, EC 2.3.1.15
   Glycerol-3-phosphate + fa4coa → CoA + 1-anteisopentadecanoyl-sn-glycerol 3-phosphate  (cytosol)
   Genes: AP027764_1_4224 or AP027764_1_704

44. anteisopentadecanoyl-1-acylglycerol-3-phosphate O-acyltransferase, EC 2.3.1.51
   fa4coa + 1-anteisopentadecanoyl-sn-glycerol 3-phosphate → H+ + CoA + 1,2-dianteisopentadecanoyl-sn-glycerol 3-phosphate  (cytosol)
   Genes: AP027764_1_4402 or AP027764_1_738

45. anteisopentadecanoyl-phosphatidate cytidylyltransferase, EC 2.7.7.41
   CTP + 1,2-dianteisopentadecanoyl-sn-glycerol 3-phosphate ⇌ PPi + H+ + CDP-1,2-dianteisopentadecanoylglycerol  (cytosol)
   Genes: AP027764_1_2485 or AP027764_1_3641

46. isohexadecanoyl-glycerol-3-phosphate O-acyltransferase, EC 2.3.1.15
   Glycerol-3-phosphate + fa6coa → CoA + 1-isohexadecanoyl-sn-glycerol 3-phosphate  (cytosol)
   Genes: AP027764_1_4224 or AP027764_1_704

47. isohexadecanoyl-1-acylglycerol-3-phosphate O-acyltransferase, EC 2.3.1.51
   fa6coa + 1-isohexadecanoyl-sn-glycerol 3-phosphate → H+ + CoA + 1,2-diisohexadecanoyl-sn-glycerol 3-phosphate  (cytosol)
   Genes: AP027764_1_4402 or AP027764_1_738

48. isohexadecanoyl-phosphatidate cytidylyltransferase, EC 2.7.7.41
   CTP + 1,2-diisohexadecanoyl-sn-glycerol 3-phosphate ⇌ PPi + H+ + CDP-1,2-diisohexadecanoylglycerol  (cytosol)
   Genes: AP027764_1_2485 or AP027764_1_3641

49. palmitoyl-1-acylglycerol-3-phosphate O-acyltransferase, EC 2.3.1.51
   Palmitoyl-CoA + 1-hexadecanoyl-sn-glycerol 3-phosphate → CoA + 1,2-dihexadecanoyl-sn-glycerol 3-phosphate  (cytosol)
   Genes: AP027764_1_4402 or AP027764_1_738

50. sn-Glycerol-3-phosphate:NADP+ 2-oxidoreductase, EC 1.1.1.94
   H+ + NADPH + Glycerone-phosphate → NADP + Glycerol-3-phosphate  (cytosol)
   Genes: AP027764_1_112

51. CDP-2-O-(3'-hydroxy)geranyl-3-O-geranyl-sn-glycerol synthase, EC 2.7.7.41
   CTP + 2-O-(3’-hydroxy)geranyl-3-O-geranyl-sn-glycerol → PPi + CDP-2-O-(3’-hydroxy)geranyl-3-O-geranyl-sn-glycerol  (cytosol)
   Genes: AP027764_1_2485 or AP027764_1_3641

Genes: AP027764_1_112, AP027764_1_2485, AP027764_1_3641, AP027764_1_4402, AP027764_1_738, AP027764_1_4224, AP027764_1_704